sucrose biosynthesis II in an organism or community that the file does not name
Subsystem of Mada85 (Talon-Jost/SynCom), a genome-scale metabolic model of an organism or community that the file does not name. It holds 19 reactions and 8 genes.

- Ribose 1-phosphate ⇌ ribose-5-phosphate in the cytosol. D-Ribose 1,5-phosphomutase (EC 5.4.2.2, 2.7.5.1), encoded by gnl_DSMZ_unitig_0_quiver_consensus_2338819_2337404 or gnl_DSMZ_unitig_0_quiver_consensus_2406976_2408379. MetaNetX MNXR106810.
- beta-D-Glucose + ATP → H+ + ADP + beta-D-Glucose 6-phosphate in the cytosol. ATP:beta-D-glucose 6-phosphotransferase (EC 2.7.1.1, 2.7.1.2), encoded by gnl_DSMZ_unitig_0_quiver_consensus_1389024_1389956 or gnl_DSMZ_unitig_0_quiver_consensus_1389965_1390927 or gnl_DSMZ_unitig_0_quiver_consensus_1551657_1550896 or gnl_DSMZ_unitig_0_quiver_consensus_1924343_1925011. KEGG R01600; MetaNetX MNXR107081.
- D-glucose-6-phosphate ⇌ beta-D-Glucose 6-phosphate in the cytosol. alpha-D-Glucose 6-phosphate ketol-isomerase (EC 5.3.1.9), no gene assigned.
- beta-D-Glucose 6-phosphate ⇌ D-fructose-6-phosphate in the cytosol. beta-D-Glucose 6-phosphate ketol-isomerase (EC 5.3.1.9), no gene assigned.
- D-glucose-6-phosphate ⇌ D-fructose-6-phosphate in the cytosol. D-glucose-6-phosphate aldose-ketose-isomerase (EC 5.3.1.9), no gene assigned. KEGG R00771; MetaNetX MNXR106678.
- Glucose-1-phosphate ⇌ beta-D-Glucose 6-phosphate in the cytosol. alpha-D-glucose 1,6-phosphomutase (EC 5.4.2.2, 2.7.5.1), encoded by gnl_DSMZ_unitig_0_quiver_consensus_2338819_2337404 or gnl_DSMZ_unitig_0_quiver_consensus_2406976_2408379.
- alpha-D-Hexose 1-phosphate ⇌ alpha-D-Hexose 6-phosphate in the cytosol. alpha-D-Hexose 1-phosphate 1,6-phosphomutase (EC 5.4.2.2, 2.7.5.1), encoded by gnl_DSMZ_unitig_0_quiver_consensus_2338819_2337404 or gnl_DSMZ_unitig_0_quiver_consensus_2406976_2408379. KEGG R03319; MetaNetX MNXR108091.
- Phosphate + Starch → Glucose-1-phosphate + Amylose in the cytosol. 1,4-alpha-D-Glucan:orthophosphate alpha-D-glucosyltransferase (EC 2.4.1.1), encoded by gnl_DSMZ_unitig_0_quiver_consensus_886619_888703.
- Glucose-1-phosphate ⇌ D-glucose-6-phosphate in the cytosol. alpha-D-Glucose 1-phosphate 1,6-phosphomutase (EC 5.4.2.2, 2.7.5.1), encoded by gnl_DSMZ_unitig_0_quiver_consensus_2338819_2337404 or gnl_DSMZ_unitig_0_quiver_consensus_2406976_2408379. KEGG R08639; MetaNetX MNXR102548.
- Phosphate + branching glycogen ⇌ Glucose-1-phosphate + glycogen(n-1)branch in the cytosol. glycogen phosphorylase (EC 2.4.1.1), encoded by gnl_DSMZ_unitig_0_quiver_consensus_886619_888703.
- Maltose + Amylotriose ⇌ D-Glucose + Maltotetraose in the cytosol. Amylomaltase (maltotriose) (EC 2.4.1.25, 2.4.1.3), encoded by gnl_DSMZ_unitig_0_quiver_consensus_654417_656504. MetaNetX MNXR95800.
- D-Glucose + ATP → H+ + ADP + D-glucose-6-phosphate in the cytosol. ATP:D-glucose 6-phosphotransferase (EC 2.7.1.1, 2.7.1.2), encoded by gnl_DSMZ_unitig_0_quiver_consensus_1389024_1389956 or gnl_DSMZ_unitig_0_quiver_consensus_1389965_1390927 or gnl_DSMZ_unitig_0_quiver_consensus_1551657_1550896 or gnl_DSMZ_unitig_0_quiver_consensus_1924343_1925011. KEGG R00299; MetaNetX MNXR100612.
- Maltose + Maltotetraose ⇌ D-Glucose + Maltopentaose in the cytosol. Amylomaltase (maltotetraose) (EC 2.4.1.25, 2.4.1.3), encoded by gnl_DSMZ_unitig_0_quiver_consensus_654417_656504. MetaNetX MNXR95801.
- Maltose + Maltopentaose ⇌ D-Glucose + Maltohexaose in the cytosol. Amylomaltase (maltopentaose) (EC 2.4.1.25, 2.4.1.3), encoded by gnl_DSMZ_unitig_0_quiver_consensus_654417_656504. MetaNetX MNXR95802.
- Maltose + Maltohexaose ⇌ D-Glucose + Maltoheptaose in the cytosol. Amylomaltase (maltohexaose) (EC 2.4.1.25, 2.4.1.3), encoded by gnl_DSMZ_unitig_0_quiver_consensus_654417_656504. MetaNetX MNXR95803.
- Ribose 1-phosphate ⇌ alpha-D-Ribose 5-phosphate in the cytosol. D-Ribose 1,5-phosphomutase (EC 5.4.2.2, 2.7.5.1), encoded by gnl_DSMZ_unitig_0_quiver_consensus_2338819_2337404 or gnl_DSMZ_unitig_0_quiver_consensus_2406976_2408379.
- ATP + ALPHA-D-GLUCOSE → H+ + ADP + 6-O-phosphonato-alpha-D-glucopyranose in the cytosol. ATP:alpha-D-glucose 6-phosphotransferase (EC 2.7.1.1, 2.7.1.2), encoded by gnl_DSMZ_unitig_0_quiver_consensus_1389024_1389956 or gnl_DSMZ_unitig_0_quiver_consensus_1389965_1390927 or gnl_DSMZ_unitig_0_quiver_consensus_1551657_1550896 or gnl_DSMZ_unitig_0_quiver_consensus_1924343_1925011.
- 6-O-phosphonato-alpha-D-glucopyranose ⇌ 6-O-phosphonato-beta-D-fructofuranose in the cytosol. alpha-D-Glucose 6-phosphate ketol-isomerase (EC 5.3.1.9), no gene assigned.
- Phosphate + Dextrin → Glucose-1-phosphate + Amylose in the cytosol. R06185 (EC 2.4.1.1), encoded by gnl_DSMZ_unitig_0_quiver_consensus_886619_888703.

Genes: gnl_DSMZ_unitig_0_quiver_consensus_1389024_1389956, gnl_DSMZ_unitig_0_quiver_consensus_1389965_1390927, gnl_DSMZ_unitig_0_quiver_consensus_1551657_1550896, gnl_DSMZ_unitig_0_quiver_consensus_1924343_1925011, gnl_DSMZ_unitig_0_quiver_consensus_2338819_2337404, gnl_DSMZ_unitig_0_quiver_consensus_2406976_2408379, gnl_DSMZ_unitig_0_quiver_consensus_886619_888703, gnl_DSMZ_unitig_0_quiver_consensus_654417_656504